AGORA2 Salmonella enterica subsp enterica serovar Agona str 08 A 05: Squalene and cholesterol synthesis
Organism: Salmonella enterica subsp enterica serovar Agona str 08 A 05
4 reactions and 7 genes.

1. Diphosphomevalonate Decarboxylase, Cytosol
   (R)-5-Diphosphomevalonate + ATP => ADP + CO2 + Isopentenyl diphosphate + phosphate  (cytosol)
   Genes: WP_000137618.1

2. Isopentenyl-Diphosphate D-Isomerase, EC 5.3.3.2
   Isopentenyl diphosphate <=> Dimethylallyl diphosphate  (cytosol)
   Genes: WP_000133992.1 or SA08_RS11120

3. (2E,6E)-farnesyl-diphosphate diphosphate-lyase(alpha-farnesene-forming)
   Farnesyl diphosphate <=> alpha-Farnesene + Diphosphate  (cytosol)
   Genes: SA08_RS07950 or WP_000918457.1

4. Mevalonate Kinase (ATP) Cytosol
   ATP + (R)-mevalonate => (R)-5-phosphonatomevalonate(3-) + ADP + H+  (cytosol)
   Genes: SA08_RS28000 or WP_001219283.1